iSG676_ce (TrinhLab/ctherm-gem): Glycine, serine and threonine metabolism
Organism: an organism or community that the file does not name
5 reactions and 4 genes.
The model file names no subsystems; reactions are grouped by the subsystem or pathway that their identifiers have in BiGG, VMH, KEGG or MetaCyc, so a group may be only a fragment of its pathway.

1. Phosphoserine phosphatase (PSP), EC 3.1.3.3
   H2O + O-Phospho-L-serine → Phosphate + L-Serine  (cytosol)

2. Serine--glyoxylate aminotransferase (SGAT), EC 2.6.1.45
   Glyoxylate + L-Serine → Glycine + Hydroxypyruvate  (cytosol)
   Genes: CLO1313_RS09935

3. ATP:(R)-glycerate 3-phosphotransferase (GLYPT), EC 2.7.1.31
   ATP + (R)-Glycerate → 3-Phospho-D-glycerate + ADP + H+  (cytosol)
   Genes: CLO1313_RS11965

4. Phosphoglycerate dehydrogenase (PGLYDH), EC 1.1.1.95
   3-Phospho-D-glycerate + NAD+ → 3-Phosphohydroxypyruvate + H+ + NADH  (cytosol)
   Genes: CLO1313_RS02985

5. Phosphoserine aminotransferase (PSAT), EC 2.6.1.52
   2-Oxoglutarate + O-Phospho-L-serine ⇌ 3-Phosphohydroxypyruvate + L-Glutamate  (cytosol)
   Genes: CLO1313_RS09770